One subsystem of Path2Models BMID000000142777, a genome-scale metabolic model of Yersinia pestis bv. Medievalis (strain Harbin 35): 19 reactions and 15 genes.
The model assigns no subsystems; reactions are grouped by the KEGG pathway of their KEGG reaction, so a group may be only a fragment of its pathway. Arrows are two-way because the pipeline did not curate directions.

- 2 H(+) + succinate(2-) + NADPH <=> 4-oxobutanoate + H2O + NADP(+) in the intracellular. Succinate-semialdehyde:NADP+ oxidoreductase (EC 1.2.1.16, 1.2.1.79), encoded by YPC_2904.
- H(+) + H(+) + (3E)-5-oxopent-3-ene-1,2,5-tricarboxylate + NADPH <=> 5-Carboxymethyl-2-hydroxymuconic semialdehyde + H2O + NADP(+) in the intracellular. 5-carboxymethyl-2-hydroxymuconic-semialdehyde:NADP+ oxidoreductase (EC 1.1.1.312, 1.2.1.45), encoded by YPC_2519.
- H(+) + 5-Carboxymethyl-2-hydroxymuconic semialdehyde <=> dioxygen + (3,4-dihydroxyphenyl)acetate in the intracellular. 3,4-Dihydroxyphenylacetate:oxygen 2,3-oxidoreductase (decyclizing) (EC 1.13.11.15), encoded by YPC_2518.
- H2O + (3,4-dihydroxyphenyl)acetate + NAD(+) <=> H(+) + NADH(2-) + dioxygen + 4-hydroxyphenylacetate in the intracellular. 4-hydroxyphenylacetate,NADH:oxygen oxidoreductase (3-hydroxylating) (EC 1.14.14.9), encoded by YPC_2511 or YPC_2512.
- 2 H(+) + NADH(2-) + succinate(2-) <=> 4-oxobutanoate + H2O + NAD(+) in the intracellular. Succinate-semialdehyde:NAD+ oxidoreductase (EC 1.2.1.16, 1.2.1.24), encoded by YPC_2904.
- 3,4-dihydroxyphenylethyleneglycol + NAD(+) <=> H(+) + NADH(2-) + 3,4-dihydroxymandelaldehyde in the intracellular. 3,4-dihydroxyphenylethyleneglycol:NAD+ oxidoreductase (EC 1.1.1.1), encoded by YPC_1802 or YPC_2652.
- H2O + (3,4-dihydroxyphenyl)acetate + NAD(+) <=> H(+) + NADH(2-) + 3-hydroxyphenylacetate + dioxygen in the intracellular. 3-Hydroxyphenylacetate,NADH:oxygen oxidoreductase (3-hydroxylating) (EC 1.14.14.9), encoded by YPC_2511 or YPC_2512.
- 2 H(+) + NADH(2-) + (3E)-5-oxopent-3-ene-1,2,5-tricarboxylate <=> 5-Carboxymethyl-2-hydroxymuconic semialdehyde + H2O + NAD(+) in the intracellular. 5-carboxymethyl-2-hydroxymuconic-semialdehyde:NAD+ oxidoreductase (EC 1.1.1.312, 1.2.1.45, 1.2.1.60), encoded by YPC_2519.
- H(+) + H2O + dioxygen + L-tyrosine zwitterion <=> H(+) + NH4(+) + 3-(4-hydroxyphenyl)pyruvate + hydrogen peroxide in the intracellular. L-Tyrosine:oxygen oxidoreductase (deaminating) (EC 1.4.3.2), encoded by YPC_0682 or YPC_2603.
- 2-oxoglutarate + L-tyrosine zwitterion <=> 3-(4-hydroxyphenyl)pyruvate + L-glutamate in the intracellular. L-tyrosine:2-oxoglutarate aminotransferase (EC 2.6.1.1, 2.6.1.5, 2.6.1.57, 2.6.1.9), encoded by YPC_2603 or YPC_0682.
- pyruvate + L-tyrosine zwitterion <=> 3-(4-hydroxyphenyl)pyruvate + L-alanine zwitterion in the intracellular. L-tyrosine:pyruvate aminotransferase (EC 2.6.1.58), encoded by YPC_0682 or YPC_2603.
- 4-oxobutanoate + pyruvate <=> 4-hydroxy-2-ketopimelate in the intracellular. 4-hydroxy-2-oxo-heptandioate succinate semialdehyde-lyase (pyruvate-forming) (EC 4.1.2.-, 4.1.2.n4), encoded by YPC_2515.
- 2-oxohept-3-enedioate + H2O <=> 4-hydroxy-2-ketopimelate in the intracellular. R04895 (EC 4.2.1.-), encoded by YPC_2516.
- H2O + 2-Oxohept-3-enedioate <=> 4-hydroxy-2-ketopimelate in the intracellular. R04131 (EC 4.2.1.-), encoded by YPC_2516.
- H(+) + L-dopa zwitterion <=> CO(2) + dopamine in the intracellular. 3,4-Dihydroxy-L-phenylalanine carboxy-lyase (EC 4.1.1.25, 4.1.1.28), encoded by YPC_3018.
- H(+) + L-tyrosine zwitterion <=> CO(2) + tyramine in the intracellular. L-tyrosine carboxy-lyase (tyramine-forming) (EC 4.1.1.25, 4.1.1.28), encoded by YPC_3018.
- H(+) + 5-Carboxy-2-oxohept-3-enedioate <=> CO(2) + 2-oxohept-3-enedioate in the intracellular. 5-oxopent-3-ene-1,2,5-tricarboxylate carboxy-lyase (EC 4.1.1.68), encoded by YPC_2520 or YPC_2521.
- 2-oxohept-3-enedioate <=> 2-Oxohept-3-enedioate in the intracellular. R04134 (EC 5.3.3.-), encoded by YPC_2520 or YPC_2521.
- (3E)-5-oxopent-3-ene-1,2,5-tricarboxylate <=> 5-Carboxy-2-oxohept-3-enedioate in the intracellular. 5-Carboxymethyl-2-hydroxymuconate delta2,delta4-2-oxo,delta3-isomerase (EC 5.3.3.10), encoded by YPC_2517.

Genes: YPC_2904, YPC_1802, YPC_2652, YPC_3018, YPC_2518, YPC_2511, YPC_2512, YPC_2517, YPC_2520, YPC_2521, YPC_2516, YPC_2515, YPC_2519, YPC_2603, YPC_0682

Subsystem: Tyrosine metabolism